Ubiquinone and other terpenoid-quinone biosynthesis in Francisella tularensis subsp. tularensis (strain FSC 198)
Subsystem of Path2Models BMID000000141164, a genome-scale metabolic model of Francisella tularensis subsp. tularensis (strain FSC 198). It holds 18 reactions and 9 genes.
The model assigns no subsystems; reactions are grouped by the KEGG pathway of their KEGG reaction, so a group may be only a fragment of its pathway. Arrows are two-way because the pipeline did not curate directions.

1. S-adenosyl-L-methionine:3-(all-trans-octaprenyl)benzene-1,2-diol 2-O-methyltransferase (MNXR3953_i), EC 2.1.1.222, 2.1.1.64
   H(+) + 2-methoxy-6-(all-trans-octaprenyl)phenol + S-adenosyl-L-homocysteine ⇌ S-adenosyl-L-methionine + 3-(all-trans-octaprenyl)benzene-1,2-diol  (intracellular)
   Genes: FTF1590c

2. R04987 (MNXR15867_i), EC 1.14.13.-
   3-(all-trans-octaprenyl)benzene-1,2-diol + H2O + NADP(+) ⇌ H(+) + 2-octaprenylphenol + dioxygen + NADPH  (intracellular)
   Genes: FTF1298

3. 2-polyprenylphenol,NADPH:oxygen oxidoreductase (6-hydroxylating) (MNXR18370_i)
   H2O + NADP(+) + 2-Polyprenyl-6-hydroxyphenol ⇌ H(+) + dioxygen + 2-Polyprenylphenol + NADPH  (intracellular)
   Genes: FTF1298

4. R08775 (MNXR60918_i), EC 1.14.13.-
   H2O + NADP(+) + 2-Polyprenyl-3-methyl-5-hydroxy-6-methoxy-1,4-benzoquinone ⇌ H(+) + dioxygen + NADPH + 2-Polyprenyl-3-methyl-6-methoxy-1,4-benzoquinone  (intracellular)
   Genes: FTF0537

5. R08774 (MNXR60917_i), EC 2.1.1.201
   S-adenosyl-L-homocysteine + 2-Polyprenyl-3-methyl-6-methoxy-1,4-benzoquinone ⇌ S-adenosyl-L-methionine + 2-Polyprenyl-6-methoxy-1,4-benzoquinone  (intracellular)
   Genes: FTF1296

6. R08773 (MNXR18374_i), EC 1.14.13.-
   H2O + 2-Polyprenyl-6-methoxy-1,4-benzoquinone ⇌ dioxygen + 2-Polyprenyl-6-methoxyphenol  (intracellular)
   Genes: FTF1218c

7. S-adenosyl-L-methionine:3-polyprenylcatechol 1-O-methyltransferase (MNXR18371_i), EC 2.1.1.222
   H(+) + S-adenosyl-L-homocysteine + 2-Polyprenyl-6-methoxyphenol ⇌ S-adenosyl-L-methionine + 2-Polyprenyl-6-hydroxyphenol  (intracellular)
   Genes: FTF1590c

8. R08781 (MNXR60921_i), EC 2.1.1.114, 2.1.1.64
   S-adenosyl-L-homocysteine + Ubiquinone ⇌ S-adenosyl-L-methionine + 2-Polyprenyl-3-methyl-5-hydroxy-6-methoxy-1,4-benzoquinone  (intracellular)
   Genes: FTF1590c

9. R05614 (MNXR59897_i), EC 2.1.1.64
   H(+) + S-adenosyl-L-homocysteine + Ubiquinone-8 ⇌ S-adenosyl-L-methionine + 5-hydroxy-6-methoxy-3-methyl-2-octaprenyl-1,4-benzoquinone  (intracellular)
   Genes: FTF1590c

10. R06859 (MNXR60302_i), EC 2.1.1.163
   H(+) + Phylloquinone + S-adenosyl-L-homocysteine ⇌ S-adenosyl-L-methionine + demethylphylloquinone  (intracellular)
   Genes: FTF1296

11. S-adenosyl-L-methione:demethylmenaquinone methyltransferase (MNXR59755_i), EC 2.1.1.163
   H(+) + S-adenosyl-L-homocysteine + Menaquinone ⇌ S-adenosyl-L-methionine + 2-Demethylmenaquinone  (intracellular)
   Genes: FTF1296

12. methyltransferase (MNXR56039_i), EC 2.1.1.163, 2.1.1.201
   H(+) + S-adenosyl-L-homocysteine + 2-Octaprenyl-3-methyl-6-methoxy-1,4-benzoquinone ⇌ S-adenosyl-L-methionine + 6-methoxy-2-octaprenyl-1,4-benzoquinone  (intracellular)
   Genes: FTF1296

13. R04989 (MNXR36135_i), EC 1.14.13.-
   2-methoxy-6-(all-trans-octaprenyl)phenol + dioxygen + NADPH ⇌ 6-methoxy-2-octaprenyl-1,4-benzoquinone + H2O + NADP(+)  (intracellular)
   Genes: FTF1218c

14. R04984 (MNXR59753_i), EC 1.14.13.-
   H(+) + H2O + NADP(+) + 2-Hexaprenyl-3-methyl-5-hydroxy-6-methoxy-1,4-benzoquinone ⇌ H(+) + dioxygen + NADPH + 2-Hexaprenyl-3-methyl-6-methoxy-1,4-benzoquinone  (intracellular)
   Genes: FTF0537

15. L-tyrosine:2-oxoglutarate aminotransferase (MNXR32524_i), EC 2.6.1.1, 2.6.1.5, 2.6.1.57, 2.6.1.9
   2-oxoglutarate + L-tyrosine zwitterion ⇌ 3-(4-hydroxyphenyl)pyruvate + L-glutamate  (intracellular)
   Genes: FTF0884c or FTF1165c

16. chorismate pyruvate-lyase (4-hydroxybenzoate-forming) (MNXR1161_i), EC 4.1.3.40
   4-hydroxybenzoate + pyruvate ⇌ chorismate(2-)  (intracellular)
   Genes: FTF0857c

17. Polyisopentenylpyrolinate:4-hydroxybenzoate nonaprenyltransferase (MNXR59756_i), EC 2.5.1.-, 2.5.1.39
   H(+) + diphosphate(3-) + 4-Hydroxy-3-polyprenylbenzoate ⇌ 4-hydroxybenzoate + all-trans-Polyprenyl diphosphate  (intracellular)
   Genes: FTF0856c

18. all-trans-octaprenyl-diphosphate:4-hydroxybenzoate 3-octaprenyltransferase (MNXR55621_i), EC 2.5.1.-, 2.5.1.39
   4-hydroxybenzoate + all-trans-Octaprenyl diphosphate ⇌ diphosphate(3-) + 4-hydroxy-3-octaprenylbenzoate  (intracellular)
   Genes: FTF0856c

Genes: FTF1590c, FTF1298, FTF0857c, FTF0856c, FTF1296, FTF0537, FTF1218c, FTF0884c, FTF1165c